pyrimidine deoxyribonucleotides de novo biosynthesis IV in Flagellimonas algicola
Subsystem of Allomuricauda_algicola (AuReMe/HoloInteract), a genome-scale metabolic model of Flagellimonas algicola. It holds 4 reactions and 5 genes.

reaction | equation | compartment | EC | gene rule | PMID
CDPREDUCT-RXN: ribonucleotide-diphosphate reductase subunit beta | CDP + a reduced thioredoxin => dCDP + an oxidized thioredoxin + H2O | cytosol | - | (FGG15_RS11885) or (FGG15_RS11880) | -
DCDPKIN-RXN: nucleoside-diphosphate kinase | ATP + dCDP => ADP + dCTP | cytosol | - | FGG15_RS06010 | -
DTDPKIN-RXN: nucleoside-diphosphate kinase | ATP + dTDP => dTTP + ADP | cytosol | - | FGG15_RS06010 | -
THYMIDYLATESYN-RXN: thymidylate synthase | a 5,10-methylenetetrahydrofolate + dUMP => dTMP + a 7,8-dihydrofolate | cytosol | - | (FGG15_RS17350) or (FGG15_RS11485) | -